Riboflavin metabolism in Methylobacterium radiotolerans JCM 2831
Subsystem of KBase model GCF_000019725.1, a genome-scale metabolic model of Methylobacterium radiotolerans JCM 2831. It holds 9 reactions and 5 genes.
The model file names no subsystems; reactions are grouped by the subsystem or pathway that their identifiers have in BiGG, VMH, KEGG or MetaCyc, so a group may be only a fragment of its pathway.

reaction | equation | compartment | EC | gene rule | PMID
rxn05040_c0: D-ribulose 5-phosphate formate-lyase (L-3,4-dihydroxybutan-2-one 4-phosphate-forming) | D-Ribulose5-phosphate => Formate + H+ + 3-4-dihydroxy-2-butanone4-phosphate | cytosol | 4.1.99.12 | ribB [MRAD2831_RS45655] | -
rxn03080_c0: 5-amino-6-(D-ribitylamino)uracil butanedionetransferase | 4--1-D-Ribitylamino-5-aminouracil + 3-4-dihydroxy-2-butanone4-phosphate <=> 2 H2O + Phosphate + H+ + 6-7-Dimethyl-8--1-D-ribityllumazine | cytosol | 2.5.1.78 | ribH [MRAD2831_RS51725] | -
rxn00048_c0: 6,7-Dimethyl-8-(1-D-ribityl)lumazine:6,7-dimethyl-8-(1-D-ribityl)lumazine 2,3-butanediyltransferase | H+ + 2 6-7-Dimethyl-8--1-D-ribityllumazine => Riboflavin + 4--1-D-Ribitylamino-5-aminouracil | cytosol | 2.5.1.9 | MRAD2831_RS51620 | -
rxn00392_c0: ATP:riboflavin 5'-phosphotransferase | ATP + Riboflavin <=> ADP + FMN + H+ | cytosol | 2.7.1.26 | MRAD2831_RS36410 | -
rxn00122_c0: ATP:FMN adenylyltransferase | ATP + FMN => PPi + FAD | cytosol | 2.7.7.2 | MRAD2831_RS36410 | -
rxn00300_c0: GTP 7,8-8,9-dihydrolase (diphosphate-forming) | 3 H2O + GTP => PPi + Formate + 3 H+ + 2,5-Diamino-6-(5'-phosphoribosylamino)-4-pyrimidineone | cytosol | 3.5.4.25 | ribB [MRAD2831_RS45655] | -
rxn02475_c0: 2,5-Diamino-6-hydroxy-4-(5-phosphoribosylamino)-pyrimidine 2-aminohydrolase | H2O + H+ + 2,5-Diamino-6-(5'-phosphoribosylamino)-4-pyrimidineone => NH3 + 5-Amino-6--5-phosphoribosylaminouracil | cytosol | 3.5.4.26 | ribD [MRAD2831_RS51615] | -
rxn02474_c0: 5-amino-6-(5-phosphoribitylamino)uracil:NADP+ 1'-oxidoreductase | NADP + 5-Amino-6--5-phosphoribitylaminouracil <=> NADPH + H+ + 5-Amino-6--5-phosphoribosylaminouracil | cytosol | 1.1.1.193 | ribD [MRAD2831_RS51615] | -
rxn05039_c0: pyrimidine phosphatase | H2O + 5-Amino-6--5-phosphoribitylaminouracil => Phosphate + 4--1-D-Ribitylamino-5-aminouracil | cytosol | 3.1.3.-, 3.1.3.104 | - | -

Genes: ribB, MRAD2831_RS36410, ribH, MRAD2831_RS51620, ribD